BPE_RA11 (Devlin-Moyer/macaw): L-tryptophan degradation I (via anthranilate)
Organism: an organism or community that the file does not name
3 reactions and 3 genes.

reaction | equation | compartment | EC | gene rule | PMID
indoleamine 2,3-dioxygenase;tryptophan dioxygenase;tryptophan 2,3-dioxygenase | oxygen + L-tryptophan => N-formylkynurenine | system | 1.13.11.11, 1.13.11.52 | BP1233 | -
kynurenine formamidase;arylformamidase | N-formylkynurenine + H2O => L-kynurenine + formate + H+ | system | 3.5.1.9 | BP0300 | -
kynurenine hydrolase;kynureninase | L-kynurenine + H2O => anthranilate + L-alanine + H+ | system | 3.7.1.3 | BP0553 | -

Genes: BP0553, BP1233, BP0300